Pentose phosphate pathway in Ethanoligenens harbinense (strain DSM 18485 / JCM 12961 / CGMCC 1.5033 / YUAN-3)
Subsystem of Path2Models BMID000000140626, a genome-scale metabolic model of Ethanoligenens harbinense (strain DSM 18485 / JCM 12961 / CGMCC 1.5033 / YUAN-3). It holds 19 reactions and 34 genes.
The model assigns no subsystems; reactions are grouped by the KEGG pathway of their KEGG reaction, so a group may be only a fragment of its pathway. Arrows are two-way because the pipeline did not curate directions.

reaction | equation | compartment | EC | gene rule | PMID
MNXR2184_i: D-fructose-1,6-bisphosphate D-glyceraldehyde-3-phosphate-lyase (glycerone-phosphate-forming) | D-fructofuranose 1,6-bisphosphate(4-) ⇌ D-glyceraldehyde 3-phosphate + glycerone phosphate | intracellular | 4.1.2.13 | Ethha_0730 or Ethha_2707 or MetaCyc_GIWT_748_MONOMER | -
MNXR6972_i: D-glyceraldehyde 3-phosphate:NADP+ oxidoreductase | H2O + NADP(+) + D-glyceraldehyde 3-phosphate ⇌ 2 H(+) + 3-phospho-D-glycerate + NADPH | intracellular | 1.2.1.9 | Ethha_0680 | -
MNXR1794_i: 2-deoxy-D-ribose-5-phosphate acetaldehyde-lyase (D-glyceraldehyde-3-phosphate-forming) | D-glyceraldehyde 3-phosphate + acetaldehyde ⇌ 2-deoxy-D-ribofuranose 5-phosphate(2-) | intracellular | 4.1.2.4 | Ethha_1662 or Ethha_2216 or MetaCyc_GIWT_1699_MONOMER or MetaCyc_GIWT_2271_MONOMER | -
MNXR4396_i: 2-deoxy-D-ribose 1-phosphate 1,5-phosphomutase | 2-deoxy-alpha-D-ribose 1-phosphate(2-) ⇌ 2-deoxy-D-ribofuranose 5-phosphate(2-) | intracellular | 5.4.2.7 | MetaCyc_GIWT_916_MONOMER | -
MNXR56324_i: Sedoheptulose-7-phosphate:D-glyceraldehyde-3-phosphate glycolaldehyde transferase | sedoheptulose 7-phosphate(2-) + D-glyceraldehyde 3-phosphate ⇌ D-xylulose 5-phosphate(2-) + D-ribose 5-phosphate | intracellular | 2.2.1.1 | Ethha_0705 or Ethha_0706 or MetaCyc_GIWT_718_MONOMER | -
MNXR55861_i: ATP:D-ribose-5-phosphate diphosphotransferase | H(+) + AMP + 5-phosphoribosyl diphosphate ⇌ ATP + D-ribose 5-phosphate | intracellular | 2.7.6.1 | Ethha_0193 or Ethha_2082 or MetaCyc_GIWT_195_MONOMER or MetaCyc_GIWT_2124_MONOMER | -
MNXR55894_i: D-ribose-5-phosphate aldose-ketose-isomerase | D-ribulose 5-phosphate(2-) ⇌ D-ribose 5-phosphate | intracellular | 5.3.1.20, 5.3.1.6 | Ethha_0781 or Ethha_1709 or Ethha_2675 or MetaCyc_GIWT_2740_MONOMER or MetaCyc_GIWT_800_MONOMER or MetaCyc_GIWT_1747_MONOMER | -
MNXR4653_i: D-Ribulose-5-phosphate 3-epimerase | D-xylulose 5-phosphate(2-) ⇌ D-ribulose 5-phosphate(2-) | intracellular | 5.1.3.1 | Ethha_0037 or MetaCyc_GIWT_37_MONOMER | -
MNXR2793_i: 6-phospho-D-gluconate:NADP+ 2-oxidoreductase (decarboxylating) | CO(2) + D-ribulose 5-phosphate(2-) + NADPH ⇌ 6-phosphonatooxy-D-gluconate + NADP(+) | intracellular | 1.1.1.-, 1.1.1.44 | - | -
MNXR4190_i: 6-Phospho-D-glucono-1,5-lactone lactonohydrolase | H2O + 6-O-phosphono-D-glucono-1,5-lactone ⇌ H(+) + 6-phosphonatooxy-D-gluconate | intracellular | 3.1.1.31 | Ethha_2689 or MetaCyc_GIWT_2754_MONOMER | -
MNXR2456_i: D-glucose-6-phosphate:NADP+ 1-oxidoreductase | H(+) + 6-O-phosphono-D-glucono-1,5-lactone + NADPH ⇌ NADP(+) + beta-D-glucose 6-phosphate(2-) | intracellular | 1.1.1.49 | - | -
MNXR6501_i: alpha-D-Glucose 6-phosphate ketol-isomerase | alpha-D-glucose 6-phosphate(2-) ⇌ beta-D-glucose 6-phosphate(2-) | intracellular | 5.1.3.15, 5.3.1.9 | Ethha_1149 | -
MNXR35646_i: D-Fructose 6-phosphate:D-glyceraldehyde-3-phosphate glycolaldehyde transferase | D-xylulose 5-phosphate(2-) + D-erythrose 4-phosphate(2-) ⇌ D-glyceraldehyde 3-phosphate + beta-D-fructofuranose 6-phosphate(2-) | intracellular | 2.2.1.1 | Ethha_0705 or Ethha_0706 | -
MNXR35645_i: sedoheptulose-7-phosphate:D-glyceraldehyde-3-phosphate glyceronetransferase | D-erythrose 4-phosphate(2-) + beta-D-fructofuranose 6-phosphate(2-) ⇌ sedoheptulose 7-phosphate(2-) + D-glyceraldehyde 3-phosphate | intracellular | 2.2.1.2 | Ethha_0655 or MetaCyc_GIWT_669_MONOMER | -
MNXR5894_i: D-Xylulose 5-phosphate D-glyceraldehyde-3-phosphate-lyase (adding phosphate; acetyl-phosphate-forming) | H2O + acetyl phosphate(2-) + D-glyceraldehyde 3-phosphate ⇌ D-xylulose 5-phosphate(2-) + phosphate | intracellular | 4.1.2.22, 4.1.2.9 | - | -
MNXR39694_i: ATP:D-fructose-6-phosphate 1-phosphotransferase | H(+) + D-fructofuranose 1,6-bisphosphate(4-) + ADP ⇌ ATP + beta-D-fructofuranose 6-phosphate(2-) | intracellular | 2.7.1.11 | Ethha_1347 or Ethha_1966 or MetaCyc_GIWT_1380_MONOMER | -
MNXR39683_i: D-Fructose-1,6-bisphosphate 1-phosphohydrolase | H2O + D-fructofuranose 1,6-bisphosphate(4-) ⇌ beta-D-fructofuranose 6-phosphate(2-) + phosphate | intracellular | 3.1.3.11 | Ethha_1966 or Ethha_1347 or MetaCyc_GIWT_2007_MONOMER | -
MNXR35757_i: alpha-D-Glucose 6-phosphate ketol-isomerase | beta-D-fructofuranose 6-phosphate(2-) ⇌ alpha-D-glucose 6-phosphate(2-) | intracellular | 5.3.1.9 | Ethha_1149 or MetaCyc_GIWT_1179_MONOMER | -
MNXR39702_i: ADP:D-fructose-6-phosphate 1-phosphotransferase | H(+) + AMP + D-fructofuranose 1,6-bisphosphate(4-) ⇌ ADP + beta-D-fructofuranose 6-phosphate(2-) | intracellular | 2.7.1.146 | Ethha_1347 or Ethha_1966 | -